One subsystem of Generated by homology with MetaCyc database (JunGeng/Microbiota-D3), a genome-scale metabolic model of Fusobacterium mortiferum ATCC 9817: 3 reactions and 7 genes.

1. glucokinase;alpha-D-glucopyranose 6-kinase;ATP:D-glucose 6-phosphotransferase;hexokinase, EC 2.7.1.1, 2.7.1.2
   ATP + D-Glucose → ADP + D-glucose-6-phosphate + H+  (system)
   Genes: C4N19_RS03825 or C4N19_RS04710 or C4N19_RS05370 or C4N19_RS05905 or C4N19_RS01680
   Rhea 17825; KEGG R01786, R00299

2. phosphoglucomutase;alpha-phosphoglucomutase, EC 5.4.2.2
   alpha-D-glucopyranose 1-phosphate ⇌ D-glucose-6-phosphate  (system)
   Genes: C4N19_RS07980
   Rhea 23539; KEGG R00959

3. amylomaltase;maltotriose alpha-1,4-glucanotransferase;maltotriose 4-alpha-glucanotransferase;maltotriose alpha-1,4-D-glucanotransferase, EC 2.4.1.25
   D-Glucose + maltotetraose ⇌ Maltose + maltotriose  (system)
   Genes: malQ

Subsystem: glycogen degradation I